Beta oxidation of poly-unsaturated fatty acids (mitochondrial) in Homo sapiens
Subsystem of Generic genome-scale metabolic model of Homo sapiens (saracardoso/Metabolic_Models), a genome-scale metabolic model of Homo sapiens. It holds 22 reactions and 11 genes.

reaction | equation | compartment | EC | gene rule | PMID
HMR_1174 | 3-oxo-10(R)-hydroxy-octadeca-(6E,8E,12Z)-trienoate + CoA => 8(R)-hydroxy-hexadeca-(4E,6E,10Z)-trienoate + acetyl-CoA | mitochondria | 2.3.1.16, 1.1.1.211 | HADHA and HADHB and ACAA2 | 11356170
HMR_1175 | 8(R)-hydroxy-hexadeca-(4E,6E,10Z)-trienoate + O2 => 8(R)-hydroxy-hexadeca-(2E,4E,6E,10Z)-tetraenoate + H2O2 | mitochondria | 1.3.3.6 | ACOX3 or ACOX1 | 11356170
HMR_1176 | 8(R)-hydroxy-hexadeca-(2E,4E,6E,10Z)-tetraenoate + H+ + NADPH => 8(R)-hydroxy-hexadeca-(2E,6E,10Z)-trienoate + NADP+ | mitochondria | 1.3.1.34 | DECR1 or DECR2 | 11356170
HMR_1177 | 8(R)-hydroxy-hexadeca-(2E,6E,10Z)-trienoate + H2O => 3(S),8(R)-dihydroxy-(6E,10Z)-hexadecadienoate | mitochondria | 4.2.1.17 | HADHA and EHHADH and ECHS1 | 11356170
HMR_1178 | 3(S),8(R)-dihydroxy-(6E,10Z)-hexadecadienoate + NAD+ => 3-oxo-8(R)-hydroxy-hexadeca-(6E,10Z)-dienoate + H+ + NADH | mitochondria | 1.1.1.35, 1.1.1.211 | HSD17B10 and HADHA and HADH | 11356170
HMR_1179 | 3-oxo-8(R)-hydroxy-hexadeca-(6E,10Z)-dienoate + CoA => 6(R)-hydroxy-tetradeca-(4E,8Z)-dienoate + acetyl-CoA | mitochondria | 2.3.1.16, 1.1.1.211 | HADHA and HADHB and ACAA2 | 11356170
HMR_1180 | 6(R)-hydroxy-tetradeca-(4E,8Z)-dienoate + O2 => 6(R)-hydroxy-tetradeca-(2E,4E,8Z)-trienoate + H2O2 | mitochondria | 1.3.3.6 | ACOX3 or ACOX1 | 11356170
HMR_1181 | 6(R)-hydroxy-tetradeca-(2E,4E,8Z)-trienoate + H+ + NADPH <=> 6(R)-hydroxy-tetradeca-(2E,8Z)-dienoate + NADP+ | mitochondria | 1.3.1.34 | DECR1 or DECR2 | 11356170
HMR_1182 | 6(R)-hydroxy-tetradeca-(2E,8Z)-dienoate + H2O => 3(S),6(R)-dihydroxy-tetradec-(8Z)-enoate | mitochondria | 4.2.1.17 | HADHA and EHHADH and ECHS1 | 11356170
HMR_1183 | 3(S),6(R)-dihydroxy-tetradec-(8Z)-enoate + NAD+ => 3-oxo-6(R)-hydroxy-tetradec-8-cis-enoate + H+ + NADH | mitochondria | 1.1.1.35, 1.1.1.211 | HSD17B10 and HADHA and HADH | 11356170
HMR_1184 | 3-oxo-6(R)-hydroxy-tetradec-8-cis-enoate + CoA => 4(R)-hydroxy-dodec-(6Z)-enoate + acetyl-CoA | mitochondria | 2.3.1.16, 1.1.1.211 | HADHA and HADHB and ACAA2 | 11356170
HMR_1221 | 3-oxo-8(S)-hydroxy-hexadeca-(6E,10Z)-dienoate + CoA <=> 6(S)-hydroxy-tetradeca-(4E,8Z)-dienoate + acetyl-CoA | mitochondria | 2.3.1.16, 1.1.1.211 | HADHA and HADHB and ACAA2 | 11356170
HMR_1223 | 6(S)-hydroxy-tetradeca-(4E,8Z)-dienoate + O2 => 6(S)-hydroxy-tetradeca-(2E,4E,8Z)-trienoate + H2O2 | mitochondria | 1.3.3.6 | ACOX3 or ACOX1 | 11356170
HMR_1222 | 6(S)-hydroxy-tetradeca-(2E,4E,8Z)-trienoate + H+ + NADPH <=> 6(S)-hydroxy-tetradeca-(2E,8Z)-dienoate + NADP+ | mitochondria | 1.3.1.34 | DECR1 or DECR2 | 11356170
HMR_1224 | 6(S)-hydroxy-tetradeca-(2E,8Z)-dienoate + H2O => 3(S),6(S)-dihydroxy-tetradec-(8Z)-enoate | mitochondria | 4.2.1.17 | HADHA and EHHADH and ECHS1 | 11356170
HMR_1225 | 3(S),6(S)-dihydroxy-tetradec-(8Z)-enoate + NAD+ => 3-oxo-6(S)-hydroxy-tetradec-(8Z)-enoate + H+ + NADH | mitochondria | 1.1.1.35, 1.1.1.211 | HSD17B10 and HADHA and HADH | 11356170
HMR_1226 | 3-oxo-6(S)-hydroxy-tetradec-(8Z)-enoate + CoA => 4(S)-hydroxy-dodec-(6Z)-enoate + acetyl-CoA | mitochondria | 2.3.1.16, 1.1.1.211 | HADHA and HADHB and ACAA2 | 11356170
HMR_1216 | 3-oxo-10(S)-hydroxy-octadeca-(6E,8E,12Z)-trienoate + CoA => 8(S)-hydroxy-hexadeca-(4E,6E,10Z)-trienoate + acetyl-CoA | mitochondria | 2.3.1.16, 1.1.1.211 | HADHA and HADHB and ACAA2 | 11356170
HMR_1217 | 8(S)-hydroxy-hexadeca-(4E,6E,10Z)-trienoate + O2 => 8(S)-hydroxy-hexadeca-(2E,4E,6E,10Z)-tetraenoate + H2O2 | mitochondria | 1.3.3.6 | ACOX3 or ACOX1 | 11356170
HMR_1218 | 8(S)-hydroxy-hexadeca-(2E,4E,6E,10Z)-tetraenoate + H+ + NADPH => 8(S)-hydroxy-hexadeca-(2E,6E,10Z)-trienoate + NADP+ | mitochondria | 1.3.1.34 | DECR1 or DECR2 | 11356170
HMR_1219 | 3(S),8(S)-dihydroxy-(6E,10Z)-hexadecadienoate <=> 8(S)-hydroxy-hexadeca-(2E,6E,10Z)-trienoate + H2O | mitochondria | 4.2.1.17 | HADHA and EHHADH and ECHS1 | 11356170
HMR_1220 | 3(S),8(S)-dihydroxy-(6E,10Z)-hexadecadienoate + NAD+ <=> 3-oxo-8(S)-hydroxy-hexadeca-(6E,10Z)-dienoate + H+ + NADH | mitochondria | 1.1.1.35, 1.1.1.211 | HSD17B10 and HADHA and HADH | 11356170

Genes: HADHA, HADHB, ACAA2, ACOX3, ACOX1, DECR1, DECR2, EHHADH, ECHS1, HSD17B10, HADH